Cardiolipin Biosynthesis CL(11:0/i-13:0/i-17:0/i-20:0) (SMP0187479)

Organism: Homo sapiens
Category: Metabolite Pathway / Metabolic

Description
Cardiolipin (CL) is an important component of the inner mitochondrial membrane where it constitutes about 20% of the total lipid composition. It is essential for the optimal function of numerous enzymes that are involved in mitochondrial energy metabolism (Wikipedia). Cardiolipin biosynthesis occurs mainly in the mitochondria, but there also exists an alternative synthesis route for CDP-diacylglycerol that takes place in the endoplasmic reticulum. This second route may supplement this pathway. All membrane-localized enzymes are coloured dark green in the image. First, dihydroxyacetone phosphate (or glycerone phosphate) from glycolysis is used by the cytosolic enzyme glycerol-3-phosphate dehydrogenase [NAD(+)] to synthesize sn-glycerol 3-phosphate. Second, the mitochondrial outer membrane enzyme glycerol-3-phosphate acyltransferase esterifies an acyl-group to the sn-1 position of sn-glycerol 3-phosphate to form 1-acyl-sn-glycerol 3-phosphate (lysophosphatidic acid or LPA). Third, the enzyme 1-acyl-sn-glycerol-3-phosphate acyltransferase converts LPA into phosphatidic acid (PA or 1,2-diacyl-sn-glycerol 3-phosphate) by esterifying an acyl-group to the sn-2 position of the glycerol backbone. PA is then transferred to the inner mitochondrial membrane to continue cardiolipin synthesis. Fourth, magnesium-dependent phosphatidate cytidylyltransferase catalyzes the conversion of PA into CDP-diacylglycerol. Fifth, CDP-diacylglycerol--glycerol-3-phosphate 3-phosphatidyltransferase synthesizes phosphatidylglycerophosphate (PGP). Sixth, phosphatidylglycerophosphatase and protein-tyrosine phosphatase dephosphorylates PGP to form phosphatidylglycerol (PG). Last, cardiolipin synthase catalyzes the synthesis of cardiolipin by transferring a phosphatidyl group from a second CDP-diacylglycerol to PG. It requires a divalent metal cation cofactor.

Reactions among these elements
1. Dihydroxyacetone phosphate + NADH => Glycerol 3-phosphate + NAD; enzyme: Glycerol-3-phosphate dehydrogenase [NAD(+)], cytoplasmic (GPD1)

Proteins
Glycerol-3-phosphate dehydrogenase [NAD(+)], cytoplasmic (GPD1, P21695); 1-Acyl-sn-glycerol-3-phosphate acyltransferase epsilon (AGPAT5, Q9NUQ2); Phosphatidate cytidylyltransferase 2 (CDS2, O95674); CDP-diacylglycerol--glycerol-3-phosphate 3-phosphatidyltransferase, mitochondrial (PGS1, Q32NB8); Phosphatidylglycerophosphatase and protein-tyrosine phosphatase 1 (PTPMT1, Q8WUK0); Cardiolipin synthase (CRLS1, Q9UJA2); Glycerol-3-phosphate acyltransferase

Genes in the diagram
GPAM

Metabolites
CDP-DG(i-17:0/i-20:0); Coenzyme A; Cytidine monophosphate; Cytidine triphosphate; Dihydroxyacetone phosphate; Glycerol 3-phosphate; Hydrogen Ion; Isotridecanoyl-CoA; NAD; NADH; PG(16:0/16:0); Phosphate; Pyrophosphate; Undecanoyl-CoA; Water

References
PMID 16678169, PMID 21173190, PMID 22409430, PMID 18238778, PMID 16460752, PMID 24549054, PMID 7772607, PMID 14702039, PMID 17974005